One subsystem of SR (SysBioChalmers/EnzymeConstrained_humanModels), a genome-scale metabolic model of Homo sapiens: 20 reactions and 20 genes.

reaction | equation | compartment | EC | gene rule | PMID
HMR_5130 | ATP + tRNA(tyr) + tyrosine → AMP + L-tyrosyl-tRNA(tyr) + PPi | cytosol | 6.1.1.1 | YARS1 | -
HMR_5131 | alanine + ATP + tRNA(ala) → AMP + L-alanyl-tRNA(ala) + PPi | cytosol | 6.1.1.7 | AARS1 | -
HMR_5132 | arginine + ATP + tRNA(arg) → AMP + L-arginyl-tRNA(arg) + PPi | cytosol | 6.1.1.19 | RARS1 | -
HMR_5133 | asparagine + ATP + tRNA(asn) → AMP + L-asparaginyl-tRNA(asn) + PPi | cytosol | 6.1.1.22 | NARS1 | -
HMR_5134 | aspartate + ATP + tRNA(asp) → AMP + L-aspartyl-tRNA(asp) + PPi | cytosol | 6.1.1.12 | DARS1 | -
HMR_5135 | ATP + cysteine + tRNA(cys) → AMP + L-cysteinyl-tRNA(cys) + PPi | cytosol | 6.1.1.16 | CARS1 | -
HMR_5136 | ATP + glutamine + tRNA(gln) → AMP + L-glutaminyl-tRNA(gln) + PPi | cytosol | 6.1.1.18 | QARS1 | -
HMR_5137 | ATP + glutamate + tRNA(glu) → AMP + L-glutamyl-tRNA(glu) + PPi | cytosol | 6.1.1.17 | EPRS1 | -
HMR_5138 | ATP + glycine + tRNA(gly) → AMP + glycyl-tRNA(gly) + PPi | cytosol | 6.1.1.14 | GARS1 | -
HMR_5139 | ATP + histidine + tRNA(his) → AMP + L-histidyl-tRNA(his) + PPi | cytosol | 6.1.1.21 | HARS1 | -
HMR_5140 | ATP + isoleucine + tRNA(ile) → AMP + L-isoleucyl-tRNA(ile) + PPi | cytosol | 6.1.1.5 | IARS1 | -
HMR_5141 | ATP + leucine + tRNA(leu) → AMP + L-leucyl-tRNA(leu) + PPi | cytosol | 6.1.1.4 | LARS1 | -
HMR_5142 | ATP + lysine + tRNA(lys) → AMP + L-lysyl-tRNA(lys) + PPi | cytosol | 6.1.1.6 | KARS1 | -
HMR_5143 | ATP + methionine + tRNA(met) → AMP + L-methionyl-tRNA(met) + PPi | cytosol | 6.1.1.10 | MARS1 | -
HMR_5145 | ATP + phenylalanine + tRNA(phe) → AMP + L-phenylalanyl-tRNA(phe) + PPi | cytosol | 6.1.1.20 | FARSB and FARSA | -
HMR_5146 | ATP + proline + tRNA(pro) → AMP + L-prolyl-tRNA(pro) + PPi | cytosol | 6.1.1.15 | EPRS1 | -
HMR_5147 | ATP + serine + tRNA(ser) → AMP + L-seryl-tRNA(ser) + PPi | cytosol | 6.1.1.11 | SARS1 | -
HMR_5148 | ATP + threonine + tRNA(thr) → AMP + L-threonyl-tRNA(thr) + PPi | cytosol | 6.1.1.3 | TARS1 | -
HMR_5149 | ATP + tRNA(trp) + tryptophan → AMP + L-tryptophanyl-tRNA(trp) + PPi | cytosol | 6.1.1.2 | WARS1 | -
HMR_5150 | ATP + tRNA(val) + valine → AMP + L-valyl-tRNA(val) + PPi | cytosol | 6.1.1.9 | VARS1 | -

Subsystem: Aminoacyl-tRNA biosynthesis